Cardiolipin Biosynthesis CL(11:0/i-13:0/14:0/25:0) (PW188839)

Organism: Homo sapiens
Category: Metabolic

Summary:
Cardiolipin (CL) is an important component of the inner mitochondrial membrane where it constitutes about 20% of the total lipid composition. It is essential for the optimal function of numerous enzymes that are involved in mitochondrial energy metabolism (Wikipedia). Cardiolipin biosynthesis occurs mainly in the mitochondria, but there also exists an alternative synthesis route for CDP-diacylglycerol that takes place in the endoplasmic reticulum. This second route may supplement this pathway. All membrane-localized enzymes are coloured dark green in the image. First, dihydroxyacetone phosphate (or glycerone phosphate) from glycolysis is used by the cytosolic enzyme glycerol-3-phosphate dehydrogenase [NAD(+)] to synthesize sn-glycerol 3-phosphate. Second, the mitochondrial outer membrane enzyme glycerol-3-phosphate acyltransferase esterifies an acyl-group to the sn-1 position of sn-glycerol 3-phosphate to form 1-acyl-sn-glycerol 3-phosphate (lysophosphatidic acid or LPA). Third, the enzyme 1-acyl-sn-glycerol-3-phosphate acyltransferase converts LPA into phosphatidic acid (PA or 1,2-diacyl-sn-glycerol 3-phosphate) by esterifying an acyl-group to the sn-2 position of the glycerol backbone. PA is then transferred to the inner mitochondrial membrane to continue cardiolipin synthesis. Fourth, magnesium-dependent phosphatidate cytidylyltransferase catalyzes the conversion of PA into CDP-diacylglycerol. Fifth, CDP-diacylglycerol--glycerol-3-phosphate 3-phosphatidyltransferase synthesizes phosphatidylglycerophosphate (PGP). Sixth, phosphatidylglycerophosphatase and protein-tyrosine phosphatase dephosphorylates PGP to form phosphatidylglycerol (PG). Last, cardiolipin synthase catalyzes the synthesis of cardiolipin by transferring a phosphatidyl group from a second CDP-diacylglycerol to PG. It requires a divalent metal cation cofactor.

Reactions among these elements:
1. Dihydroxyacetone phosphate + NADH => Glycerol 3-phosphate + NAD; catalysed by Glycerol-3-phosphate dehydrogenase [NAD(+)], cytoplasmic (GPD1)

Proteins:
Glycerol-3-phosphate dehydrogenase [NAD(+)], cytoplasmic (GPD1, P21695); 1-Acyl-sn-glycerol-3-phosphate acyltransferase epsilon (AGPAT5, Q9NUQ2); Phosphatidate cytidylyltransferase 2 (CDS2, O95674); CDP-diacylglycerol--glycerol-3-phosphate 3-phosphatidyltransferase, mitochondrial (PGS1, Q32NB8); Phosphatidylglycerophosphatase and protein-tyrosine phosphatase 1 (PTPMT1, Q8WUK0); Cardiolipin synthase (CRLS1, Q9UJA2); Glycerol-3-phosphate acyltransferase

Genes in the diagram:
GPAM

Metabolites:
Coenzyme A; Cytidine monophosphate; Cytidine triphosphate; Dihydroxyacetone phosphate; Glycerol 3-phosphate; Hydrogen Ion; Isotridecanoyl-CoA; NAD; NADH; PG(16:0/16:0); Phosphate; Pyrophosphate; Undecanoyl-CoA; Water

References:
PMID 16678169, PMID 21173190, PMID 22409430, PMID 16460752